Nucleotide metabolism in Homo sapiens (part 3 of 3)
Subsystem of ecModel_batch (SysBioChalmers/EnzymeConstrained_humanModels), a genome-scale metabolic model of Homo sapiens. It holds 564 reactions and 160 genes.

372. (No1)
   cytidine [nucleus] + H2O [nucleus] + 5.787e-05 prot_Q9GZX7 [extracellular] → NH3 [nucleus] + uridine [nucleus]
   Genes: AICDA

373. (No1)
   deoxyadenosine + H2O + 1.5432e-06 prot_P00813 → deoxyinosine + NH3  (extracellular)
   Genes: ADA

374. (arm)
   ATP + 2 H2O → pmet_HMR_8474  (extracellular)
   Genes: ENTPD2 or ENTPD1 or ENTPD3 or CANT1 or ENTPD5 or ENTPD8 or ENTPD4 or ENTPD6

375. (No1)
   0.0011574 prot_Q9Y5L3 + pmet_HMR_8474 → AMP + 2 H+ + 2 Pi  (extracellular)
   Genes: ENTPD2

376. (No2)
   3.23e-07 prot_P49961 + pmet_HMR_8474 → AMP + 2 H+ + 2 Pi  (extracellular)
   Genes: ENTPD1

377. (No3)
   3.23e-07 prot_O75355 + pmet_HMR_8474 → AMP + 2 H+ + 2 Pi  (extracellular)
   Genes: ENTPD3

378. (No4)
   1.1671e-06 prot_Q8WVQ1 + pmet_HMR_8474 → AMP + 2 H+ + 2 Pi  (extracellular)
   Genes: CANT1

379. (No5)
   7.2527e-08 prot_O75356 + pmet_HMR_8474 → AMP + 2 H+ + 2 Pi  (extracellular)
   Genes: ENTPD5

380. (No6)
   3.23e-07 prot_Q5MY95 + pmet_HMR_8474 → AMP + 2 H+ + 2 Pi  (extracellular)
   Genes: ENTPD8

381. (No7)
   1.1671e-06 prot_Q9Y227 + pmet_HMR_8474 → AMP + 2 H+ + 2 Pi  (extracellular)
   Genes: ENTPD4

382. (No8)
   1.1671e-06 prot_O75354 + pmet_HMR_8474 → AMP + 2 H+ + 2 Pi  (extracellular)
   Genes: ENTPD6

383. (arm)
   H+ + NADPH + oxidized thioredoxin → pmet_HMR_8482  (mitochondria)
   Genes: TXNRD2 or TXNRD3 or TXNRD1

384. (No1)
   8.3417e-06 prot_Q9NNW7 [extracellular] + pmet_HMR_8482 [mitochondria] → NADP+ [mitochondria] + thioredoxin [mitochondria]
   Genes: TXNRD2

385. (No2)
   8.3417e-06 prot_Q86VQ6 [extracellular] + pmet_HMR_8482 [mitochondria] → NADP+ [mitochondria] + thioredoxin [mitochondria]
   Genes: TXNRD3

386. (No3)
   8.3417e-06 prot_Q16881 [extracellular] + pmet_HMR_8482 [mitochondria] → NADP+ [mitochondria] + thioredoxin [mitochondria]
   Genes: TXNRD1

387. (arm)
   H2O + UDP → pmet_HMR_8485  (Golgi apparatus)
   Genes: CANT1 or ENTPD4 or ENTPD6

388. (No1)
   1.1671e-06 prot_Q8WVQ1 [extracellular] + pmet_HMR_8485 [Golgi apparatus] → H+ [Golgi apparatus] + Pi [Golgi apparatus] + UMP [Golgi apparatus]
   Genes: CANT1

389. (No2)
   1.1671e-06 prot_Q9Y227 [extracellular] + pmet_HMR_8485 [Golgi apparatus] → H+ [Golgi apparatus] + Pi [Golgi apparatus] + UMP [Golgi apparatus]
   Genes: ENTPD4

390. (No3)
   1.1671e-06 prot_O75354 [extracellular] + pmet_HMR_8485 [Golgi apparatus] → H+ [Golgi apparatus] + Pi [Golgi apparatus] + UMP [Golgi apparatus]
   Genes: ENTPD6

391. (arm)
   H2O + UMP → pmet_HMR_8487  (extracellular)
   Genes: NT5C3A or NT5E

392. (No1)
   9.6117e-07 prot_Q9H0P0 + pmet_HMR_8487 → Pi + uridine  (extracellular)
   Genes: NT5C3A

393. (No2)
   9.6117e-07 prot_P21589 + pmet_HMR_8487 → Pi + uridine  (extracellular)
   Genes: NT5E

394. (No1)
   H2O [cytosol] + XTP [cytosol] + 4.2735e-07 prot_Q9BY32 [extracellular] → H+ [cytosol] + PPi [cytosol] + xanthosine-5-phosphate [cytosol]
   Genes: ITPA

395. (No1)
   H2O [cytosol] + ITP [cytosol] + 4.2735e-07 prot_Q9BY32 [extracellular] → H+ [cytosol] + IMP [cytosol] + PPi [cytosol]
   Genes: ITPA

396. (No1)
   dCMP [lysosome] + H2O [lysosome] + 1.1574e-06 prot_P11117 [extracellular] → deoxycytidine [lysosome] + Pi [lysosome]
   Genes: ACP2

397. (No1)
   dAMP [lysosome] + H2O [lysosome] + 1.1574e-06 prot_P11117 [extracellular] → deoxyadenosine [lysosome] + Pi [lysosome]
   Genes: ACP2

398. (No1)
   dGMP [lysosome] + H2O [lysosome] + 1.1574e-06 prot_P11117 [extracellular] → deoxyguanosine [lysosome] + Pi [lysosome]
   Genes: ACP2

399. ADPribose Diphosphatase, Mitochondrial (No1)
   H2O [mitochondria] + ADP-ribose [mitochondria] + 7.9365e-06 prot_Q9BW91 [extracellular] → AMP [mitochondria] + 2 H+ [mitochondria] + ribose-5-phosphate [mitochondria]
   Genes: NUDT9

400. (reversible) (No1)
   CMP [cytosol] + GTP [cytosol] + 2.1368e-06 prot_P30085 [extracellular] → CDP [cytosol] + GDP [cytosol]
   Genes: CMPK1

401. (reversible) (No1)
   ATP [cytosol] + CMP [cytosol] + 2.1368e-06 prot_P30085 [extracellular] → ADP [cytosol] + CDP [cytosol]
   Genes: CMPK1

402. (reversible) (No1)
   ATP [mitochondria] + CMP [mitochondria] + 2.1368e-06 prot_Q5EBM0 [extracellular] → ADP [mitochondria] + CDP [mitochondria]
   Genes: CMPK2

403. (No1)
   ADP [mitochondria] + CDP [mitochondria] + 1.4775e-06 prot_Q5EBM0 [extracellular] → ATP [mitochondria] + CMP [mitochondria]
   Genes: CMPK2

404. (reversible) (No1)
   AMP [cytosol] + GTP [cytosol] + 3.2978e-07 prot_Q9Y6K8 [extracellular] → ADP [cytosol] + GDP [cytosol]
   Genes: AK5

405. (reversible) (No1)
   AMP [mitochondria] + GTP [mitochondria] + 2.3742e-06 prot_Q9UIJ7 [extracellular] → ADP [mitochondria] + GDP [mitochondria]
   Genes: AK3

406. (reversible) (arm)
   ATP + GDP → pmet_HMR_7882_REV  (nucleus)
   Genes: NME1-NME2 or NME1 or NME2

407. (reversible) (No1)
   1.0522e-06 prot_P15531 [extracellular] + pmet_HMR_7882_REV [nucleus] → ADP [nucleus] + GTP [nucleus]
   Genes: NME1

408. (reversible) (No2)
   1.0522e-06 prot_P22392 [extracellular] + pmet_HMR_7882_REV [nucleus] → ADP [nucleus] + GTP [nucleus]
   Genes: NME2

409. (reversible) (arm)
   ATP + UDP → pmet_HMR_7883_REV  (mitochondria)
   Genes: NME1-NME2 or NME3 or NME4 or NME5 or NME7 or AK9 or NME6 or NME1 or NME2

410. (reversible) (No1)
   1.0522e-06 prot_Q13232 [extracellular] + pmet_HMR_7883_REV [mitochondria] → ADP [mitochondria] + UTP [mitochondria]
   Genes: NME3

411. (arm)
   ADP + UTP → pmet_HMR_7883  (mitochondria)
   Genes: NME1-NME2 or NME3 or NME4 or NME5 or NME7 or AK9 or NME6 or NME1 or NME2

412. (No1)
   1.9841e-07 prot_Q13232 [extracellular] + pmet_HMR_7883 [mitochondria] → ATP [mitochondria] + UDP [mitochondria]
   Genes: NME3

413. (No2)
   1.9841e-07 prot_O00746 [extracellular] + pmet_HMR_7883 [mitochondria] → ATP [mitochondria] + UDP [mitochondria]
   Genes: NME4

414. (No3)
   5.5556e-07 prot_P56597 [extracellular] + pmet_HMR_7883 [mitochondria] → ATP [mitochondria] + UDP [mitochondria]
   Genes: NME5

415. (No4)
   1.9841e-07 prot_Q9Y5B8 [extracellular] + pmet_HMR_7883 [mitochondria] → ATP [mitochondria] + UDP [mitochondria]
   Genes: NME7

416. (No5)
   5.5556e-07 prot_Q5TCS8 [extracellular] + pmet_HMR_7883 [mitochondria] → ATP [mitochondria] + UDP [mitochondria]
   Genes: AK9

417. (No6)
   1.9841e-07 prot_O75414 [extracellular] + pmet_HMR_7883 [mitochondria] → ATP [mitochondria] + UDP [mitochondria]
   Genes: NME6

418. (No7)
   1.9841e-07 prot_P15531 [extracellular] + pmet_HMR_7883 [mitochondria] → ATP [mitochondria] + UDP [mitochondria]
   Genes: NME1

419. (No8)
   1.9841e-07 prot_P22392 [extracellular] + pmet_HMR_7883 [mitochondria] → ATP [mitochondria] + UDP [mitochondria]
   Genes: NME2

420. (reversible) (No2)
   1.0522e-06 prot_O00746 [extracellular] + pmet_HMR_7883_REV [mitochondria] → ADP [mitochondria] + UTP [mitochondria]
   Genes: NME4

421. (reversible) (No3)
   1.0522e-06 prot_P56597 [extracellular] + pmet_HMR_7883_REV [mitochondria] → ADP [mitochondria] + UTP [mitochondria]
   Genes: NME5

422. (reversible) (No4)
   1.0522e-06 prot_Q9Y5B8 [extracellular] + pmet_HMR_7883_REV [mitochondria] → ADP [mitochondria] + UTP [mitochondria]
   Genes: NME7

423. (reversible) (No5)
   1.0522e-06 prot_Q5TCS8 [extracellular] + pmet_HMR_7883_REV [mitochondria] → ADP [mitochondria] + UTP [mitochondria]
   Genes: AK9

424. (reversible) (No6)
   1.0522e-06 prot_O75414 [extracellular] + pmet_HMR_7883_REV [mitochondria] → ADP [mitochondria] + UTP [mitochondria]
   Genes: NME6

425. (reversible) (No7)
   1.0522e-06 prot_P15531 [extracellular] + pmet_HMR_7883_REV [mitochondria] → ADP [mitochondria] + UTP [mitochondria]
   Genes: NME1

426. (reversible) (No8)
   1.0522e-06 prot_P22392 [extracellular] + pmet_HMR_7883_REV [mitochondria] → ADP [mitochondria] + UTP [mitochondria]
   Genes: NME2

427. (reversible) (arm)
   ATP + UDP → pmet_HMR_7884_REV  (nucleus)
   Genes: NME1-NME2 or NME1 or NME2

428. (reversible) (No1)
   1.0522e-06 prot_P15531 [extracellular] + pmet_HMR_7884_REV [nucleus] → ADP [nucleus] + UTP [nucleus]
   Genes: NME1

429. (reversible) (No2)
   1.0522e-06 prot_P22392 [extracellular] + pmet_HMR_7884_REV [nucleus] → ADP [nucleus] + UTP [nucleus]
   Genes: NME2

430. (reversible) (No1)
   ATP [nucleus] + CMP [nucleus] + 2.1368e-06 prot_P30085 [extracellular] → ADP [nucleus] + CDP [nucleus]
   Genes: CMPK1

431. (reversible) (No1)
   CMP [nucleus] + GTP [nucleus] + 2.1368e-06 prot_P30085 [extracellular] → CDP [nucleus] + GDP [nucleus]
   Genes: CMPK1

432. HMR_4344, EC 1.3.1.1
   5,6-Dihydrouracil + NAD+ → H+ + NADH + uracil  (cytosol)

433. (reversible), EC 1.3.1.1
   H+ + NADH + uracil → 5,6-Dihydrouracil + NAD+  (cytosol)

434. (arm)
   2-deoxy-D-ribose-1-phosphate + uracil → pmet_HMR_4680  (cytosol)
   Genes: UPP2 or UPP1

435. (No1)
   6.5591e-05 prot_O95045 [extracellular] + pmet_HMR_4680 [cytosol] → deoxyuridine [cytosol] + Pi [cytosol]
   Genes: UPP2

436. (No1)
   ATP [cytosol] + deoxyuridine [cytosol] + 5.2411e-05 prot_P04183 [extracellular] → ADP [cytosol] + dUMP [cytosol] + H+ [cytosol]
   Genes: TK1

437. (reversible) (arm)
   deoxyuridine + Pi → pmet_HMR_4680_REV  (cytosol)
   Genes: UPP2 or UPP1

438. (reversible) (No1)
   6.5591e-05 prot_O95045 [extracellular] + pmet_HMR_4680_REV [cytosol] → 2-deoxy-D-ribose-1-phosphate [cytosol] + uracil [cytosol]
   Genes: UPP2

439. (reversible) (No2)
   6.5591e-05 prot_Q16831 [extracellular] + pmet_HMR_4680_REV [cytosol] → 2-deoxy-D-ribose-1-phosphate [cytosol] + uracil [cytosol]
   Genes: UPP1

440. (No2)
   6.5591e-05 prot_Q16831 [extracellular] + pmet_HMR_4680 [cytosol] → deoxyuridine [cytosol] + Pi [cytosol]
   Genes: UPP1

441. (No1)
   ATP [mitochondria] + dUMP [mitochondria] + 5.787e-05 prot_P23919 [extracellular] → ADP [mitochondria] + dUDP [mitochondria]
   Genes: DTYMK

442. (No1)
   ATP [mitochondria] + deoxyuridine [mitochondria] + 5.2411e-05 prot_O00142 [extracellular] → ADP [mitochondria] + dUMP [mitochondria] + H+ [mitochondria]
   Genes: TK2

443. (arm)
   dUMP + H2O → pmet_HMR_6626  (mitochondria)
   Genes: NT5C or NT5M

444. (No1)
   2.8607e-07 prot_Q8TCD5 [extracellular] + pmet_HMR_6626 [mitochondria] → deoxyuridine [mitochondria] + Pi [mitochondria]
   Genes: NT5C

445. (No2)
   2.8607e-07 prot_Q9NPB1 [extracellular] + pmet_HMR_6626 [mitochondria] → deoxyuridine [mitochondria] + Pi [mitochondria]
   Genes: NT5M

446. (arm)
   ADP + dITP → pmet_HMR_7878  (cytosol)
   Genes: NME1-NME2 or NME3 or NME4 or NME5 or NME7 or NME6 or NME1 or NME2

447. (No1)
   1.9841e-07 prot_Q13232 [extracellular] + pmet_HMR_7878 [cytosol] → ATP [cytosol] + dIDP [cytosol]
   Genes: NME3

448. (reversible) (arm)
   ATP + dIDP → pmet_HMR_7878_REV  (cytosol)
   Genes: NME1-NME2 or NME3 or NME4 or NME5 or NME7 or NME6 or NME1 or NME2

449. (reversible) (No1)
   1.0522e-06 prot_Q13232 [extracellular] + pmet_HMR_7878_REV [cytosol] → ADP [cytosol] + dITP [cytosol]
   Genes: NME3

450. (No1)
   dITP [cytosol] + H2O [cytosol] + 4.2735e-07 prot_Q9BY32 [extracellular] → dIMP [cytosol] + H+ [cytosol] + PPi [cytosol]
   Genes: ITPA

451. (No1)
   dIMP [cytosol] + H2O [cytosol] + 2.8607e-07 prot_Q8TCD5 [extracellular] → deoxyinosine [cytosol] + Pi [cytosol]
   Genes: NT5C

452. (reversible) (No2)
   1.0522e-06 prot_O00746 [extracellular] + pmet_HMR_7878_REV [cytosol] → ADP [cytosol] + dITP [cytosol]
   Genes: NME4

453. (reversible) (No3)
   1.0522e-06 prot_P56597 [extracellular] + pmet_HMR_7878_REV [cytosol] → ADP [cytosol] + dITP [cytosol]
   Genes: NME5

454. (reversible) (No4)
   1.0522e-06 prot_Q9Y5B8 [extracellular] + pmet_HMR_7878_REV [cytosol] → ADP [cytosol] + dITP [cytosol]
   Genes: NME7

455. (reversible) (No5)
   1.0522e-06 prot_O75414 [extracellular] + pmet_HMR_7878_REV [cytosol] → ADP [cytosol] + dITP [cytosol]
   Genes: NME6

456. (reversible) (No6)
   1.0522e-06 prot_P15531 [extracellular] + pmet_HMR_7878_REV [cytosol] → ADP [cytosol] + dITP [cytosol]
   Genes: NME1

457. (reversible) (No7)
   1.0522e-06 prot_P22392 [extracellular] + pmet_HMR_7878_REV [cytosol] → ADP [cytosol] + dITP [cytosol]
   Genes: NME2

458. (No2)
   1.9841e-07 prot_O00746 [extracellular] + pmet_HMR_7878 [cytosol] → ATP [cytosol] + dIDP [cytosol]
   Genes: NME4

459. (No3)
   1.9841e-07 prot_P56597 [extracellular] + pmet_HMR_7878 [cytosol] → ATP [cytosol] + dIDP [cytosol]
   Genes: NME5

460. (No4)
   1.9841e-07 prot_Q9Y5B8 [extracellular] + pmet_HMR_7878 [cytosol] → ATP [cytosol] + dIDP [cytosol]
   Genes: NME7

461. (No5)
   1.9841e-07 prot_O75414 [extracellular] + pmet_HMR_7878 [cytosol] → ATP [cytosol] + dIDP [cytosol]
   Genes: NME6

462. (No6)
   1.9841e-07 prot_P15531 [extracellular] + pmet_HMR_7878 [cytosol] → ATP [cytosol] + dIDP [cytosol]
   Genes: NME1

463. (No7)
   1.9841e-07 prot_P22392 [extracellular] + pmet_HMR_7878 [cytosol] → ATP [cytosol] + dIDP [cytosol]
   Genes: NME2

464. (arm)
   ADP + dITP → pmet_HMR_7881  (nucleus)
   Genes: NME1-NME2 or NME1 or NME2

465. (No1)
   1.9841e-07 prot_P15531 [extracellular] + pmet_HMR_7881 [nucleus] → ATP [nucleus] + dIDP [nucleus]
   Genes: NME1

466. (reversible) (arm)
   ATP + dIDP → pmet_HMR_7881_REV  (nucleus)
   Genes: NME1-NME2 or NME1 or NME2

467. (reversible) (No1)
   1.0522e-06 prot_P15531 [extracellular] + pmet_HMR_7881_REV [nucleus] → ADP [nucleus] + dITP [nucleus]
   Genes: NME1

468. (reversible) (No2)
   1.0522e-06 prot_P22392 [extracellular] + pmet_HMR_7881_REV [nucleus] → ADP [nucleus] + dITP [nucleus]
   Genes: NME2

469. (No2)
   1.9841e-07 prot_P22392 [extracellular] + pmet_HMR_7881 [nucleus] → ATP [nucleus] + dIDP [nucleus]
   Genes: NME2

470. (arm)
   ADP + dTTP → pmet_HMR_7886  (mitochondria)
   Genes: NME1-NME2 or NME3 or NME4 or NME5 or NME7 or AK9 or NME6 or NME1 or NME2

471. (No1)
   1.9841e-07 prot_Q13232 [extracellular] + pmet_HMR_7886 [mitochondria] → ATP [mitochondria] + dTDP [mitochondria]
   Genes: NME3

472. (reversible) (arm)
   ATP + dTDP → pmet_HMR_7886_REV  (mitochondria)
   Genes: NME1-NME2 or NME3 or NME4 or NME5 or NME7 or AK9 or NME6 or NME1 or NME2

473. (reversible) (No1)
   2.0886e-05 prot_Q13232 [extracellular] + pmet_HMR_7886_REV [mitochondria] → ADP [mitochondria] + dTTP [mitochondria]
   Genes: NME3

474. (reversible) (No2)
   2.0886e-05 prot_O00746 [extracellular] + pmet_HMR_7886_REV [mitochondria] → ADP [mitochondria] + dTTP [mitochondria]
   Genes: NME4

475. (reversible) (No3)
   2.0886e-05 prot_P56597 [extracellular] + pmet_HMR_7886_REV [mitochondria] → ADP [mitochondria] + dTTP [mitochondria]
   Genes: NME5

476. (reversible) (No4)
   2.0886e-05 prot_Q9Y5B8 [extracellular] + pmet_HMR_7886_REV [mitochondria] → ADP [mitochondria] + dTTP [mitochondria]
   Genes: NME7

477. (reversible) (No5)
   2.0886e-05 prot_Q5TCS8 [extracellular] + pmet_HMR_7886_REV [mitochondria] → ADP [mitochondria] + dTTP [mitochondria]
   Genes: AK9

478. (reversible) (No6)
   2.0886e-05 prot_O75414 [extracellular] + pmet_HMR_7886_REV [mitochondria] → ADP [mitochondria] + dTTP [mitochondria]
   Genes: NME6

479. (reversible) (No7)
   2.0886e-05 prot_P15531 [extracellular] + pmet_HMR_7886_REV [mitochondria] → ADP [mitochondria] + dTTP [mitochondria]
   Genes: NME1

480. (reversible) (No8)
   2.0886e-05 prot_P22392 [extracellular] + pmet_HMR_7886_REV [mitochondria] → ADP [mitochondria] + dTTP [mitochondria]
   Genes: NME2

481. (No2)
   1.9841e-07 prot_O00746 [extracellular] + pmet_HMR_7886 [mitochondria] → ATP [mitochondria] + dTDP [mitochondria]
   Genes: NME4

482. (No3)
   5.5556e-07 prot_P56597 [extracellular] + pmet_HMR_7886 [mitochondria] → ATP [mitochondria] + dTDP [mitochondria]
   Genes: NME5

483. (No4)
   1.9841e-07 prot_Q9Y5B8 [extracellular] + pmet_HMR_7886 [mitochondria] → ATP [mitochondria] + dTDP [mitochondria]
   Genes: NME7

484. (No5)
   5.5556e-07 prot_Q5TCS8 [extracellular] + pmet_HMR_7886 [mitochondria] → ATP [mitochondria] + dTDP [mitochondria]
   Genes: AK9

485. (No6)
   1.9841e-07 prot_O75414 [extracellular] + pmet_HMR_7886 [mitochondria] → ATP [mitochondria] + dTDP [mitochondria]
   Genes: NME6

486. (No7)
   1.9841e-07 prot_P15531 [extracellular] + pmet_HMR_7886 [mitochondria] → ATP [mitochondria] + dTDP [mitochondria]
   Genes: NME1

487. (No8)
   1.9841e-07 prot_P22392 [extracellular] + pmet_HMR_7886 [mitochondria] → ATP [mitochondria] + dTDP [mitochondria]
   Genes: NME2

488. (arm)
   ADP + dTTP → pmet_HMR_7887  (nucleus)
   Genes: NME1-NME2 or NME1 or NME2

489. (No1)
   1.9841e-07 prot_P15531 [extracellular] + pmet_HMR_7887 [nucleus] → ATP [nucleus] + dTDP [nucleus]
   Genes: NME1

490. (reversible) (arm)
   ATP + dTDP → pmet_HMR_7887_REV  (nucleus)
   Genes: NME1-NME2 or NME1 or NME2

491. (reversible) (No1)
   2.0886e-05 prot_P15531 [extracellular] + pmet_HMR_7887_REV [nucleus] → ADP [nucleus] + dTTP [nucleus]
   Genes: NME1

492. (reversible) (No2)
   2.0886e-05 prot_P22392 [extracellular] + pmet_HMR_7887_REV [nucleus] → ADP [nucleus] + dTTP [nucleus]
   Genes: NME2

493. (No2)
   1.9841e-07 prot_P22392 [extracellular] + pmet_HMR_7887 [nucleus] → ATP [nucleus] + dTDP [nucleus]
   Genes: NME2

494. (arm)
   ADP + dUTP → pmet_HMR_7889  (nucleus)
   Genes: NME1-NME2 or NME1 or NME2

495. (No1)
   1.9841e-07 prot_P15531 [extracellular] + pmet_HMR_7889 [nucleus] → ATP [nucleus] + dUDP [nucleus]
   Genes: NME1

496. (reversible) (arm)
   ATP + dUDP → pmet_HMR_7889_REV  (nucleus)
   Genes: NME1-NME2 or NME1 or NME2

497. (reversible) (No1)
   1.0522e-06 prot_P15531 [extracellular] + pmet_HMR_7889_REV [nucleus] → ADP [nucleus] + dUTP [nucleus]
   Genes: NME1

498. (No1)
   dUTP [nucleus] + H2O [nucleus] + 3.0292e-05 prot_P33316 [extracellular] → dUMP [nucleus] + H+ [nucleus] + PPi [nucleus]
   Genes: DUT

499. (reversible) (No2)
   1.0522e-06 prot_P22392 [extracellular] + pmet_HMR_7889_REV [nucleus] → ADP [nucleus] + dUTP [nucleus]
   Genes: NME2

500. (No2)
   1.9841e-07 prot_P22392 [extracellular] + pmet_HMR_7889 [nucleus] → ATP [nucleus] + dUDP [nucleus]
   Genes: NME2

501. (arm)
   ADP + dCTP → pmet_HMR_7890  (mitochondria)
   Genes: NME1-NME2 or NME3 or NME4 or NME5 or NME7 or AK9 or NME6 or NME1 or NME2

502. (No1)
   1.9841e-07 prot_Q13232 [extracellular] + pmet_HMR_7890 [mitochondria] → ATP [mitochondria] + dCDP [mitochondria]
   Genes: NME3

503. (reversible) (arm)
   ATP + dCDP → pmet_HMR_7890_REV  (mitochondria)
   Genes: NME1-NME2 or NME3 or NME4 or NME5 or NME7 or AK9 or NME6 or NME1 or NME2

504. (reversible) (No1)
   1.0522e-06 prot_Q13232 [extracellular] + pmet_HMR_7890_REV [mitochondria] → ADP [mitochondria] + dCTP [mitochondria]
   Genes: NME3

505. (reversible) (No2)
   1.0522e-06 prot_O00746 [extracellular] + pmet_HMR_7890_REV [mitochondria] → ADP [mitochondria] + dCTP [mitochondria]
   Genes: NME4

506. (reversible) (No3)
   1.0522e-06 prot_P56597 [extracellular] + pmet_HMR_7890_REV [mitochondria] → ADP [mitochondria] + dCTP [mitochondria]
   Genes: NME5

507. (reversible) (No4)
   1.0522e-06 prot_Q9Y5B8 [extracellular] + pmet_HMR_7890_REV [mitochondria] → ADP [mitochondria] + dCTP [mitochondria]
   Genes: NME7

508. (reversible) (No5)
   1.0522e-06 prot_Q5TCS8 [extracellular] + pmet_HMR_7890_REV [mitochondria] → ADP [mitochondria] + dCTP [mitochondria]
   Genes: AK9

509. (reversible) (No6)
   1.0522e-06 prot_O75414 [extracellular] + pmet_HMR_7890_REV [mitochondria] → ADP [mitochondria] + dCTP [mitochondria]
   Genes: NME6

510. (reversible) (No7)
   1.0522e-06 prot_P15531 [extracellular] + pmet_HMR_7890_REV [mitochondria] → ADP [mitochondria] + dCTP [mitochondria]
   Genes: NME1

511. (reversible) (No8)
   1.0522e-06 prot_P22392 [extracellular] + pmet_HMR_7890_REV [mitochondria] → ADP [mitochondria] + dCTP [mitochondria]
   Genes: NME2

512. (No2)
   1.9841e-07 prot_O00746 [extracellular] + pmet_HMR_7890 [mitochondria] → ATP [mitochondria] + dCDP [mitochondria]
   Genes: NME4

513. (No3)
   5.5556e-07 prot_P56597 [extracellular] + pmet_HMR_7890 [mitochondria] → ATP [mitochondria] + dCDP [mitochondria]
   Genes: NME5

514. (No4)
   1.9841e-07 prot_Q9Y5B8 [extracellular] + pmet_HMR_7890 [mitochondria] → ATP [mitochondria] + dCDP [mitochondria]
   Genes: NME7

515. (No5)
   5.5556e-07 prot_Q5TCS8 [extracellular] + pmet_HMR_7890 [mitochondria] → ATP [mitochondria] + dCDP [mitochondria]
   Genes: AK9

516. (No6)
   1.9841e-07 prot_O75414 [extracellular] + pmet_HMR_7890 [mitochondria] → ATP [mitochondria] + dCDP [mitochondria]
   Genes: NME6

517. (No7)
   1.9841e-07 prot_P15531 [extracellular] + pmet_HMR_7890 [mitochondria] → ATP [mitochondria] + dCDP [mitochondria]
   Genes: NME1

518. (No8)
   1.9841e-07 prot_P22392 [extracellular] + pmet_HMR_7890 [mitochondria] → ATP [mitochondria] + dCDP [mitochondria]
   Genes: NME2

519. (arm)
   ADP + ITP → pmet_HMR_7893  (nucleus)
   Genes: NME1-NME2 or NME1 or NME2

520. (No1)
   1.9841e-07 prot_P15531 [extracellular] + pmet_HMR_7893 [nucleus] → ATP [nucleus] + IDP [nucleus]
   Genes: NME1

521. (reversible) (arm)
   ATP + IDP → pmet_HMR_7893_REV  (nucleus)
   Genes: NME1-NME2 or NME1 or NME2

522. (reversible) (No1)
   1.0522e-06 prot_P15531 [extracellular] + pmet_HMR_7893_REV [nucleus] → ADP [nucleus] + ITP [nucleus]
   Genes: NME1

523. (reversible) (No2)
   1.0522e-06 prot_P22392 [extracellular] + pmet_HMR_7893_REV [nucleus] → ADP [nucleus] + ITP [nucleus]
   Genes: NME2

524. (No2)
   1.9841e-07 prot_P22392 [extracellular] + pmet_HMR_7893 [nucleus] → ATP [nucleus] + IDP [nucleus]
   Genes: NME2

525. (arm)
   ADP + dITP → pmet_HMR_7894  (mitochondria)
   Genes: NME1-NME2 or NME3 or NME4 or NME5 or NME7 or AK9 or NME6 or NME1 or NME2

526. (No1)
   1.9841e-07 prot_Q13232 [extracellular] + pmet_HMR_7894 [mitochondria] → ATP [mitochondria] + dIDP [mitochondria]
   Genes: NME3

527. (reversible) (arm)
   ATP + dIDP → pmet_HMR_7894_REV  (mitochondria)
   Genes: NME1-NME2 or NME3 or NME4 or NME5 or NME7 or AK9 or NME6 or NME1 or NME2

528. (reversible) (No1)
   1.0522e-06 prot_Q13232 [extracellular] + pmet_HMR_7894_REV [mitochondria] → ADP [mitochondria] + dITP [mitochondria]
   Genes: NME3

529. (reversible) (No2)
   1.0522e-06 prot_O00746 [extracellular] + pmet_HMR_7894_REV [mitochondria] → ADP [mitochondria] + dITP [mitochondria]
   Genes: NME4

530. (reversible) (No3)
   1.0522e-06 prot_P56597 [extracellular] + pmet_HMR_7894_REV [mitochondria] → ADP [mitochondria] + dITP [mitochondria]
   Genes: NME5

531. (reversible) (No4)
   1.0522e-06 prot_Q9Y5B8 [extracellular] + pmet_HMR_7894_REV [mitochondria] → ADP [mitochondria] + dITP [mitochondria]
   Genes: NME7

532. (reversible) (No5)
   1.0522e-06 prot_Q5TCS8 [extracellular] + pmet_HMR_7894_REV [mitochondria] → ADP [mitochondria] + dITP [mitochondria]
   Genes: AK9

533. (reversible) (No6)
   1.0522e-06 prot_O75414 [extracellular] + pmet_HMR_7894_REV [mitochondria] → ADP [mitochondria] + dITP [mitochondria]
   Genes: NME6

534. (reversible) (No7)
   1.0522e-06 prot_P15531 [extracellular] + pmet_HMR_7894_REV [mitochondria] → ADP [mitochondria] + dITP [mitochondria]
   Genes: NME1

535. (reversible) (No8)
   1.0522e-06 prot_P22392 [extracellular] + pmet_HMR_7894_REV [mitochondria] → ADP [mitochondria] + dITP [mitochondria]
   Genes: NME2

536. (No2)
   1.9841e-07 prot_O00746 [extracellular] + pmet_HMR_7894 [mitochondria] → ATP [mitochondria] + dIDP [mitochondria]
   Genes: NME4

537. (No3)
   5.5556e-07 prot_P56597 [extracellular] + pmet_HMR_7894 [mitochondria] → ATP [mitochondria] + dIDP [mitochondria]
   Genes: NME5

538. (No4)
   1.9841e-07 prot_Q9Y5B8 [extracellular] + pmet_HMR_7894 [mitochondria] → ATP [mitochondria] + dIDP [mitochondria]
   Genes: NME7

539. (No5)
   5.5556e-07 prot_Q5TCS8 [extracellular] + pmet_HMR_7894 [mitochondria] → ATP [mitochondria] + dIDP [mitochondria]
   Genes: AK9

540. (No6)
   1.9841e-07 prot_O75414 [extracellular] + pmet_HMR_7894 [mitochondria] → ATP [mitochondria] + dIDP [mitochondria]
   Genes: NME6

541. (No7)
   1.9841e-07 prot_P15531 [extracellular] + pmet_HMR_7894 [mitochondria] → ATP [mitochondria] + dIDP [mitochondria]
   Genes: NME1

542. (No8)
   1.9841e-07 prot_P22392 [extracellular] + pmet_HMR_7894 [mitochondria] → ATP [mitochondria] + dIDP [mitochondria]
   Genes: NME2

543. (arm)
   ADP + ITP → pmet_HMR_7895  (mitochondria)
   Genes: NME1-NME2 or NME3 or NME4 or NME5 or NME7 or AK9 or NME6 or NME1 or NME2

544. (No1)
   1.9841e-07 prot_Q13232 [extracellular] + pmet_HMR_7895 [mitochondria] → ATP [mitochondria] + IDP [mitochondria]
   Genes: NME3

545. (reversible) (arm)
   ATP + IDP → pmet_HMR_7895_REV  (mitochondria)
   Genes: NME1-NME2 or NME3 or NME4 or NME5 or NME7 or AK9 or NME6 or NME1 or NME2

546. (reversible) (No1)
   1.0522e-06 prot_Q13232 [extracellular] + pmet_HMR_7895_REV [mitochondria] → ADP [mitochondria] + ITP [mitochondria]
   Genes: NME3

547. (reversible) (No2)
   1.0522e-06 prot_O00746 [extracellular] + pmet_HMR_7895_REV [mitochondria] → ADP [mitochondria] + ITP [mitochondria]
   Genes: NME4

548. (reversible) (No3)
   1.0522e-06 prot_P56597 [extracellular] + pmet_HMR_7895_REV [mitochondria] → ADP [mitochondria] + ITP [mitochondria]
   Genes: NME5

549. (reversible) (No4)
   1.0522e-06 prot_Q9Y5B8 [extracellular] + pmet_HMR_7895_REV [mitochondria] → ADP [mitochondria] + ITP [mitochondria]
   Genes: NME7

550. (reversible) (No5)
   1.0522e-06 prot_Q5TCS8 [extracellular] + pmet_HMR_7895_REV [mitochondria] → ADP [mitochondria] + ITP [mitochondria]
   Genes: AK9

551. (reversible) (No6)
   1.0522e-06 prot_O75414 [extracellular] + pmet_HMR_7895_REV [mitochondria] → ADP [mitochondria] + ITP [mitochondria]
   Genes: NME6

552. (reversible) (No7)
   1.0522e-06 prot_P15531 [extracellular] + pmet_HMR_7895_REV [mitochondria] → ADP [mitochondria] + ITP [mitochondria]
   Genes: NME1

553. (reversible) (No8)
   1.0522e-06 prot_P22392 [extracellular] + pmet_HMR_7895_REV [mitochondria] → ADP [mitochondria] + ITP [mitochondria]
   Genes: NME2

554. (No2)
   1.9841e-07 prot_O00746 [extracellular] + pmet_HMR_7895 [mitochondria] → ATP [mitochondria] + IDP [mitochondria]
   Genes: NME4

555. (No3)
   5.5556e-07 prot_P56597 [extracellular] + pmet_HMR_7895 [mitochondria] → ATP [mitochondria] + IDP [mitochondria]
   Genes: NME5

556. (No4)
   1.9841e-07 prot_Q9Y5B8 [extracellular] + pmet_HMR_7895 [mitochondria] → ATP [mitochondria] + IDP [mitochondria]
   Genes: NME7

557. (No5)
   5.5556e-07 prot_Q5TCS8 [extracellular] + pmet_HMR_7895 [mitochondria] → ATP [mitochondria] + IDP [mitochondria]
   Genes: AK9

558. (No6)
   1.9841e-07 prot_O75414 [extracellular] + pmet_HMR_7895 [mitochondria] → ATP [mitochondria] + IDP [mitochondria]
   Genes: NME6

559. (No7)
   1.9841e-07 prot_P15531 [extracellular] + pmet_HMR_7895 [mitochondria] → ATP [mitochondria] + IDP [mitochondria]
   Genes: NME1

560. (No8)
   1.9841e-07 prot_P22392 [extracellular] + pmet_HMR_7895 [mitochondria] → ATP [mitochondria] + IDP [mitochondria]
   Genes: NME2

561. (No1)
   ADP [mitochondria] + dCMP [mitochondria] + H+ [mitochondria] + 8.5208e-05 prot_P27707 [extracellular] → ATP [mitochondria] + deoxycytidine [mitochondria]
   Genes: DCK

562. (reversible) (No1)
   ATP [mitochondria] + deoxycytidine [mitochondria] + 0.00069444 prot_P27707 [extracellular] → ADP [mitochondria] + dCMP [mitochondria] + H+ [mitochondria]
   Genes: DCK

563. (No1)
   adenosine [cytosol] + Pi [cytosol] + 0.0001634 prot_P00491 [extracellular] → adenine [cytosol] + ribose-1-phosphate [cytosol]
   Genes: PNP

564. (reversible) (No1)
   adenine [cytosol] + ribose-1-phosphate [cytosol] + 2.5253e-06 prot_P00491 [extracellular] → adenosine [cytosol] + Pi [cytosol]
   Genes: PNP